Transport, Inner Membrane in Escherichia coli Nissle 1917 (part 2 of 3)
Subsystem of Escherichia_coli_Nissle_1917_SEED_model (chan-csu/modelEcnLggExoMetabolomes), a genome-scale metabolic model of Escherichia coli Nissle 1917. It holds 352 reactions and 280 genes.
The model file names no subsystems; reactions are grouped by the subsystem or pathway that their identifiers have in BiGG, VMH, KEGG or MetaCyc, so a group may be only a fragment of its pathway.

reaction | equation | compartment | EC | gene rule | PMID
4-aminobutyrate/glutamate antiport (periplasm) | 4-Aminobutanoate [cytosol] + L-Glutamate [periplasm] <-> L-Glutamate [cytosol] + 4-Aminobutanoate [periplasm] | several | - | ECOLIN_RS08560 | -
4-aminobutyrate transport in via proton symport (periplasm) | H+ [periplasm] + 4-Aminobutanoate [periplasm] -> H+ [cytosol] + 4-Aminobutanoate [cytosol] | several | - | ECOLIN_RS14850 | -
L-glutamate transport via proton symport, reversible (periplasm) | L-Glutamate [periplasm] + H+ [periplasm] <-> H+ [cytosol] + L-Glutamate [cytosol] | several | - | ECOLIN_RS23590 | -
Na+/glutamate symport (periplasm) | L-Glutamate [periplasm] + Sodium [periplasm] -> L-Glutamate [cytosol] + Sodium [cytosol] | several | - | ECOLIN_RS20805 | -
Glyceraldehyde facilitated diffusion (periplasm) | D-Glyceraldehyde [periplasm] <-> D-Glyceraldehyde [cytosol] | several | - | ECOLIN_RS22615 | -
1,4-alpha-D-glucan transport via ABC system (periplasm) | H2O [cytosol] + ATP [cytosol] + 1,4-alpha-D-glucan [periplasm] -> H+ [cytosol] + ADP [cytosol] + Phosphate [cytosol] + 1,4-alpha-D-glucan [cytosol] | several | - | ECOLIN_RS23300 and ECOLIN_RS23280 and ECOLIN_RS23290 and ECOLIN_RS23285 | -
D-glycerate transport via proton symport, reversible (periplasm) | H+ [periplasm] + (R)-Glycerate [periplasm] <-> H+ [cytosol] + (R)-Glycerate [cytosol] | several | - | ECOLIN_RS17970 or ECOLIN_RS15540 | -
Glycerol-3-phosphate : phosphate antiporter (periplasm) | Phosphate [cytosol] + Glycerol 3-phosphate [periplasm] -> Glycerol 3-phosphate [cytosol] + Phosphate [periplasm] | several | - | ECOLIN_RS13060 | -
Glycolate transport via sodium symport (periplasm) | Glycolate [periplasm] + Sodium [periplasm] -> Glycolate [cytosol] + Sodium [cytosol] | several | - | ECOLIN_RS23540 | -
Glycolate transport via proton symport, reversible (periplasm) | Glycolate [periplasm] + H+ [periplasm] <-> H+ [cytosol] + Glycolate [cytosol] | several | - | ECOLIN_RS20570 or ECOLIN_RS17115 | -
Glycerol transport via channel (periplasm) | Glycerol [cytosol] <-> Glycerol [periplasm] | several | - | ECOLIN_RS22615 | -
H2O transport via diffusion (periplasm) | H2O [periplasm] <-> H2O [cytosol] | several | - | ECOLIN_RS04655 | -
L-histidine transport via ABC system (periplasm) | H2O [cytosol] + ATP [cytosol] + L-Histidine [periplasm] -> H+ [cytosol] + ADP [cytosol] + Phosphate [cytosol] + L-Histidine [cytosol] | several | 3.6.3.21 | ECOLIN_RS13385 and ECOLIN_RS13380 and ECOLIN_RS13375 and ECOLIN_RS13390 | -
L-histidine reversible transport via proton symport (periplasm) | H+ [periplasm] + L-Histidine [periplasm] <-> H+ [cytosol] + L-Histidine [cytosol] | several | - | ECOLIN_RS00600 | -
Galactitol transport via PEP:Pyr PTS (periplasm) | Phosphoenolpyruvate [cytosol] + Galactitol [periplasm] -> Pyruvate [cytosol] + Galactitol 1-phosphate [cytosol] | several | - | ECOLIN_RS12285 and ECOLIN_RS13875 and ECOLIN_RS12280 and ECOLIN_RS12290 and ECOLIN_RS13880 | -
D-galacturonate transport via proton symport, reversible (periplasm) | H+ [periplasm] + D-Galacturonate [periplasm] <-> H+ [cytosol] + D-Galacturonate [cytosol] | several | - | ECOLIN_RS17835 | -
D-gluconate transport via proton symport, reversible (periplasm) | H+ [periplasm] + D-Gluconate [periplasm] <-> H+ [cytosol] + D-Gluconate [cytosol] | several | - | ECOLIN_RS19505 or ECOLIN_RS19665 | -
D-glucose transport via PEP:Pyr PTS (periplasm) | Phosphoenolpyruvate [cytosol] + D-Glucose [periplasm] -> Pyruvate [cytosol] + D-Glucose 6-phosphate [cytosol] | several | - | (ECOLIN_RS13875 and ECOLIN_RS06355 and ECOLIN_RS13880 and ECOLIN_RS13885) or (ECOLIN_RS13885 and ECOLIN_RS09045 and ECOLIN_RS13875 and ECOLIN_RS13880) or (ECOLIN_RS10110 and ECOLIN_RS13875 and ECOLIN_RS10120 and ECOLIN_RS10115 and ECOLIN_RS13880) | -
Glucose-6-phosphate transport via phosphate antiport (periplasm) | 2 Phosphate [cytosol] + D-Glucose 6-phosphate [periplasm] <-> D-Glucose 6-phosphate [cytosol] + 2 Phosphate [periplasm] | several | - | ECOLIN_RS21145 | -
D-glucarate transport via proton symport, reversible (periplasm) | H+ [periplasm] + D-Glucarate [periplasm] <-> H+ [cytosol] + D-Glucarate [cytosol] | several | - | ECOLIN_RS17970 or ECOLIN_RS15540 | -
D-glucose transport in via proton symport (periplasm) | H+ [periplasm] + D-Glucose [periplasm] -> H+ [cytosol] + D-Glucose [cytosol] | several | - | ECOLIN_RS16375 | -
D-glucuronate transport via proton symport, reversible (periplasm) | H+ [periplasm] + D-Glucuronate [periplasm] <-> H+ [cytosol] + D-Glucuronate [cytosol] | several | - | ECOLIN_RS22525 or ECOLIN_RS17835 | -
N-acetylmuramate transport via PEP:Pyr PTS (periplasm) | Phosphoenolpyruvate [cytosol] + N-Acetylmuramate [periplasm] -> Pyruvate [cytosol] + N-acetylmuramate 6-phosphate [cytosol] | several | - | ECOLIN_RS13875 and ECOLIN_RS13885 and ECOLIN_RS13880 and ECOLIN_RS13935 | -
Urea transport via facilitate diffusion (periplasm) | Urea [periplasm] <-> Urea [cytosol] | several | - | ECOLIN_RS22615 | -
Xanthine transport in via proton symport (periplasm) | H+ [periplasm] + Xanthine [periplasm] -> H+ [cytosol] + Xanthine [cytosol] | several | - | ECOLIN_RS20810 or ECOLIN_RS16060 or ECOLIN_RS16090 | -
Sn-Glycerol 3-phosphate transport via ABC system (periplasm) | H2O [cytosol] + ATP [cytosol] + Glycerol 3-phosphate [periplasm] -> H+ [cytosol] + ADP [cytosol] + Glycerol 3-phosphate [cytosol] + Phosphate [cytosol] | several | 3.6.3.20 | ECOLIN_RS19745 and ECOLIN_RS19740 and ECOLIN_RS19735 and ECOLIN_RS19730 | -
3-phenylpropionate transport via proton symport, reversible (periplasm) | H+ [periplasm] + Phenylpropanoate [periplasm] <-> H+ [cytosol] + Phenylpropanoate [cytosol] | several | - | ECOLIN_RS14395 | -
Aerobactin transport via ABC system (periplasm) | H2O [cytosol] + ATP [cytosol] + Aerobactin [periplasm] -> H+ [cytosol] + ADP [cytosol] + Phosphate [cytosol] + Aerobactin [cytosol] | several | - | ECOLIN_RS00855 and ECOLIN_RS00845 and ECOLIN_RS00850 | -
D-galactose transport via ABC system (periplasm) | H2O [cytosol] + ATP [cytosol] + D-Galactose [periplasm] -> H+ [cytosol] + ADP [cytosol] + Phosphate [cytosol] + D-Galactose [cytosol] | several | 3.6.3.17 | ((ECOLIN_RS26145 or ECOLIN_RS12575) and (ECOLIN_RS26150 or ECOLIN_RS12570) and ECOLIN_RS12580) or (ECOLIN_RS24540 and ECOLIN_RS24535 and ECOLIN_RS24545 and ECOLIN_RS24550) | -
Guanine transport in via proton symport (periplasm) | Guanine [periplasm] + H+ [periplasm] -> H+ [cytosol] + Guanine [cytosol] | several | - | ECOLIN_RS20810 | -
H2s transport (periplasm) | Hydrogen sulfide [cytosol] -> Hydrogen sulfide [periplasm] | several | - | unknown gene | -
D-mannose transport via PEP:Pyr PTS (periplasm) | Phosphoenolpyruvate [cytosol] + D-Mannose [periplasm] -> Pyruvate [cytosol] + D-Mannose 6-phosphate [cytosol] | several | - | ECOLIN_RS13880 and ECOLIN_RS10115 and ECOLIN_RS10120 and ECOLIN_RS10110 and ECOLIN_RS13875 | -
Cellobiose transport via PEPPyr PTS | Phosphoenolpyruvate [cytosol] + Cellobiose [periplasm] -> Pyruvate [cytosol] + 6-Phospho-beta-D-glucosyl-(1,4)-D-glucose [cytosol] | several | - | (ECOLIN_RS13880 and unknown gene and ECOLIN_RS13875) or (ECOLIN_RS09685 and ECOLIN_RS09690 and ECOLIN_RS09680 and ECOLIN_RS13880 and ECOLIN_RS13875) | -
Maltose transport via PEP:Pyr PTS (periplasm) | Phosphoenolpyruvate [cytosol] + Maltose [periplasm] -> Pyruvate [cytosol] + Maltose 6'-phosphate [cytosol] | several | - | ECOLIN_RS13875 and ECOLIN_RS09045 and ECOLIN_RS13885 and ECOLIN_RS13880 | -
Fructose transport via PEP:Pyr PTS (f6p generating) (periplasm) | Phosphoenolpyruvate [cytosol] + D-Fructose [periplasm] -> Pyruvate [cytosol] + D-Fructose 6-phosphate [cytosol] | several | - | ECOLIN_RS10120 and ECOLIN_RS10110 and ECOLIN_RS10115 and ECOLIN_RS13880 and ECOLIN_RS13875 | -
D-cysteine uptake via ABC system (periplasm) | H2O [cytosol] + ATP [cytosol] + D-Cysteine [periplasm] -> H+ [cytosol] + ADP [cytosol] + Phosphate [cytosol] + D-Cysteine [cytosol] | several | - | unknown gene | -
D-glucose transport via ABC system (periplasm) | H2O [cytosol] + ATP [cytosol] + D-Glucose [periplasm] -> H+ [cytosol] + ADP [cytosol] + Phosphate [cytosol] + D-Glucose [cytosol] | several | 3.6.3.17 | (ECOLIN_RS26150 or ECOLIN_RS12570) and (ECOLIN_RS26145 or ECOLIN_RS12575) and ECOLIN_RS12580 | -
L-homoserineserine efflux via proton symport | L-Homoserine [cytosol] + H+ [periplasm] -> H+ [cytosol] + L-Homoserine [periplasm] | several | - | ECOLIN_RS04335 or ECOLIN_RS21945 | -
O-Acetyl-L-serine export via facilitated transport | O-Acetyl-L-serine [cytosol] -> O-Acetyl-L-serine [periplasm] | several | - | ECOLIN_RS14590 or ECOLIN_RS08775 | -
2-Acyl-sn-glycero-3-phosphoethanolamine (n-C12:0) transporter via facilitated diffusion (periplasm) | 2-Acyl-sn-glycero-3-phosphoethanolamine (n-C12:0) [periplasm] -> 2-Acyl-sn-glycero-3-phosphoethanolamine (n-C12:0) [cytosol] | several | - | ECOLIN_RS15915 | -
Sn-glycerol-3-phosphoglycerol transport via ABC system (periplasm) | H2O [cytosol] + ATP [cytosol] + Glycerophosphoglycerol [periplasm] -> H+ [cytosol] + ADP [cytosol] + Phosphate [cytosol] + Glycerophosphoglycerol [cytosol] | several | - | ECOLIN_RS19745 and ECOLIN_RS19730 and ECOLIN_RS19735 and ECOLIN_RS19740 | -
Sn-glycerol-3-phosphoethanolamine transport via ABC system (periplasm) | H2O [cytosol] + ATP [cytosol] + Sn-Glycero-3-phospho-1-inositol [periplasm] -> H+ [cytosol] + ADP [cytosol] + Phosphate [cytosol] + Sn-Glycero-3-phospho-1-inositol [cytosol] | several | - | ECOLIN_RS19745 and ECOLIN_RS19730 and ECOLIN_RS19735 and ECOLIN_RS19740 | -
Sn-glycerol-3-phosphoserine transport via ABC system (periplasm) | H2O [cytosol] + ATP [cytosol] + Glycerophosphoserine [periplasm] -> H+ [cytosol] + ADP [cytosol] + Phosphate [cytosol] + Glycerophosphoserine [cytosol] | several | - | ECOLIN_RS19745 and ECOLIN_RS19730 and ECOLIN_RS19735 and ECOLIN_RS19740 | -
2-Acyl-sn-glycero-3-phosphatidate (n-C12:0) transporter via facilitated diffusion (periplasm) | 2-dodecanoyl-sn-glycerol 3-phosphate [periplasm] -> 2-dodecanoyl-sn-glycerol 3-phosphate [cytosol] | several | - | ECOLIN_RS15915 | -
2-Acyl-sn-glycero-3-phosphoglycerol (n-C18:0) transporter via facilitated diffusion (periplasm) | 2-Acyl-sn-glycero-3-phosphoglycerol (n-C18:0) [periplasm] -> 2-Acyl-sn-glycero-3-phosphoglycerol (n-C18:0) [cytosol] | several | - | ECOLIN_RS15915 | -
D-alanyl-D-alanine (DalaDala) transport via ABC system (periplasm) | H2O [cytosol] + ATP [cytosol] + D-Alanyl-D-alanine [periplasm] -> H+ [cytosol] + ADP [cytosol] + Phosphate [cytosol] + D-Alanyl-D-alanine [cytosol] | several | - | (ECOLIN_RS20255 and ECOLIN_RS20265 and ECOLIN_RS20280 and ECOLIN_RS20270 and ECOLIN_RS20260) or (ECOLIN_RS23610 and unknown genes | -
Hexanoate transport via proton symport, reversible (periplasm) | H+ [periplasm] + Hexanoate (n-C6:0) [periplasm] <-> H+ [cytosol] + Hexanoate (n-C6:0) [cytosol] | several | - | ECOLIN_RS12980 | -
Sn-glycerol-3-phosphoethanolamine transport via ABC system (periplasm) | H2O [cytosol] + ATP [cytosol] + Sn-Glycero-3-phosphoethanolamine [periplasm] -> H+ [cytosol] + ADP [cytosol] + Phosphate [cytosol] + Sn-Glycero-3-phosphoethanolamine [cytosol] | several | - | ECOLIN_RS19745 and ECOLIN_RS19730 and ECOLIN_RS19735 and ECOLIN_RS19740 | -
Sn-glycerol-3-phosphocholine transport via ABC system (periplasm) | H2O [cytosol] + ATP [cytosol] + Sn-Glycero-3-phosphocholine [periplasm] -> H+ [cytosol] + ADP [cytosol] + Phosphate [cytosol] + Sn-Glycero-3-phosphocholine [cytosol] | several | - | ECOLIN_RS19745 and ECOLIN_RS19730 and ECOLIN_RS19735 and ECOLIN_RS19740 | -
L-Prolinylglycine (Pro-Gly) transport via ABC system (periplasm) | H2O [cytosol] + ATP [cytosol] + L-Prolinylglycine [periplasm] -> H+ [cytosol] + ADP [cytosol] + Phosphate [cytosol] + L-Prolinylglycine [cytosol] | several | - | ECOLIN_RS20260 and ECOLIN_RS20265 and ECOLIN_RS20280 and ECOLIN_RS20255 and ECOLIN_RS20270 | -
2-Acyl-sn-glycero-3-phosphoglycerol (n-C14:0) transporter via facilitated diffusion (periplasm) | 2-Acyl-sn-glycero-3-phosphoglycerol (n-C14:0) [periplasm] -> 2-Acyl-sn-glycero-3-phosphoglycerol (n-C14:0) [cytosol] | several | - | ECOLIN_RS15915 | -
2-Acyl-sn-glycero-3-phosphoglycerol (n-C16:0) transporter via facilitated diffusion (periplasm) | 2-Acyl-sn-glycero-3-phosphoglycerol (n-C16:0) [periplasm] -> 2-Acyl-sn-glycero-3-phosphoglycerol (n-C16:0) [cytosol] | several | - | ECOLIN_RS15915 | -
2-Acyl-sn-glycero-3-phosphoglycerol (n-C14:1) transporter via facilitated diffusion (periplasm) | 2-Acyl-sn-glycero-3-phosphoglycerol (n-C14:1) [periplasm] -> 2-Acyl-sn-glycero-3-phosphoglycerol (n-C14:1) [cytosol] | several | - | ECOLIN_RS15915 | -
2-Acyl-sn-glycero-3-phosphoglycerol (n-C16:1) transporter via facilitated diffusion (periplasm) | 2-Acyl-sn-glycero-3-phosphoglycerol (n-C16:1) [periplasm] -> 2-Acyl-sn-glycero-3-phosphoglycerol (n-C16:1) [cytosol] | several | - | ECOLIN_RS15915 | -
2-Acyl-sn-glycero-3-phosphoglycerol (n-C18:1) transporter via facilitated diffusion (periplasm) | 2-Acyl-sn-glycero-3-phosphoglycerol (n-C18:1) [periplasm] -> 2-Acyl-sn-glycero-3-phosphoglycerol (n-C18:1) [cytosol] | several | - | ECOLIN_RS15915 | -
Phosphatidylglycerol transport via ABC system (n-C16:1, periplasm) | H2O [cytosol] + ATP [cytosol] + Phosphatidylglycerol (dihexadec-9-enoyl, n-C16:1) [cytosol] -> H+ [cytosol] + ADP [cytosol] + Phosphate [cytosol] + Phosphatidylglycerol (dihexadec-9-enoyl, n-C16:1) [periplasm] | several | - | ECOLIN_RS04840 | -
Phosphatidylglycerophosphate transport via ABC system (n-C12:0, periplasm) | H2O [cytosol] + ATP [cytosol] + Phosphatidylglycerophosphate (didodecanoyl, n-C12:0) [cytosol] -> H+ [cytosol] + ADP [cytosol] + Phosphate [cytosol] + Phosphatidylglycerophosphate (didodecanoyl, n-C12:0) [periplasm] | several | - | ECOLIN_RS04840 | -
Phosphatidylglycerophosphate transport via ABC system (n-C16:1, periplasm) | H2O [cytosol] + ATP [cytosol] + Phosphatidylglycerophosphate (dihexadec-9-enoyl, n-C16:1) [cytosol] -> H+ [cytosol] + ADP [cytosol] + Phosphate [cytosol] + Phosphatidylglycerophosphate (dihexadec-9-enoyl, n-C16:1) [periplasm] | several | - | ECOLIN_RS04840 | -
Phosphatidylglycerophosphate transport via ABC system (n-C18:1, periplasm) | H2O [cytosol] + ATP [cytosol] + Phosphatidylglycerophosphate (dioctadec-11-enoyl, n-C18:1) [cytosol] -> H+ [cytosol] + ADP [cytosol] + Phosphate [cytosol] + Phosphatidylglycerophosphate (dioctadec-11-enoyl, n-C18:1) [periplasm] | several | - | ECOLIN_RS04840 | -
Phosphatidate transport via ABC system (n-C12:0, periplasm) | H2O [cytosol] + ATP [cytosol] + 1,2-didodecanoyl-sn-glycerol 3-phosphate [cytosol] -> H+ [cytosol] + ADP [cytosol] + Phosphate [cytosol] + 1,2-didodecanoyl-sn-glycerol 3-phosphate [periplasm] | several | - | ECOLIN_RS04840 | -
Phosphatidate transport via ABC system (n-C16:0, periplasm) | H2O [cytosol] + ATP [cytosol] + 1,2-dihexadecanoyl-sn-glycerol 3-phosphate [cytosol] -> H+ [cytosol] + ADP [cytosol] + Phosphate [cytosol] + 1,2-dihexadecanoyl-sn-glycerol 3-phosphate [periplasm] | several | - | ECOLIN_RS04840 | -
Phosphatidate transport via ABC system (n-C18:1, periplasm) | H2O [cytosol] + ATP [cytosol] + 1,2-dioctadec-11-enoyl-sn-glycerol 3-phosphate [cytosol] -> H+ [cytosol] + ADP [cytosol] + Phosphate [cytosol] + 1,2-dioctadec-11-enoyl-sn-glycerol 3-phosphate [periplasm] | several | - | ECOLIN_RS04840 | -
1,2 diacylglycerol transport via flipping (periplasm to cytoplasm, n-C14:1) | 1,2-Diacyl-sn-glycerol (ditetradec-7-enoyl, n-C14:1) [periplasm] -> 1,2-Diacyl-sn-glycerol (ditetradec-7-enoyl, n-C14:1) [cytosol] | several | - | unknown gene | -
Phosphatidylglycerol transport via ABC system (n-C16:0, periplasm) | H2O [cytosol] + ATP [cytosol] + Phosphatidylglycerol (dihexadecanoyl, n-C16:0) [cytosol] -> H+ [cytosol] + ADP [cytosol] + Phosphate [cytosol] + Phosphatidylglycerol (dihexadecanoyl, n-C16:0) [periplasm] | several | - | ECOLIN_RS04840 | -
Phosphatidylglycerophosphate transport via ABC system (n-C14:0, periplasm) | H2O [cytosol] + ATP [cytosol] + Phosphatidylglycerophosphate (ditetradecanoyl, n-C14:0) [cytosol] -> H+ [cytosol] + ADP [cytosol] + Phosphate [cytosol] + Phosphatidylglycerophosphate (ditetradecanoyl, n-C14:0) [periplasm] | several | - | ECOLIN_RS04840 | -
D-glucosamine transport via PEP:Pyr PTS (periplasm) | Phosphoenolpyruvate [cytosol] + D-Glucosamine [periplasm] -> Pyruvate [cytosol] + D-Glucosamine 6-phosphate [cytosol] | several | - | ECOLIN_RS10110 and ECOLIN_RS13880 and ECOLIN_RS13875 and ECOLIN_RS10120 and ECOLIN_RS10115 | -
D-lactate transport via proton symport (periplasm) | H+ [periplasm] + D-Lactate [periplasm] <-> H+ [cytosol] + D-Lactate [cytosol] | several | - | ECOLIN_RS20570 or ECOLIN_RS17115 | -
(S)-Propane-1,2-diol facilitated transport (periplasm) | (S)-Propane-1,2-diol [periplasm] <-> (S)-Propane-1,2-diol [cytosol] | several | - | unknown gene | -
Hydrogen transport diffusion (periplasm) | Hydrogen [periplasm] <-> Hydrogen [cytosol] | several | - | unknown gene | -
KDO(2)-lipid IV A transport via ABC system (periplasm) | H2O [cytosol] + ATP [cytosol] + KDO(2)-lipid IV(A) [cytosol] -> H+ [cytosol] + ADP [cytosol] + Phosphate [cytosol] + KDO(2)-lipid IV(A) [periplasm] | several | - | ECOLIN_RS04840 | -
(R)-Propane-1,2-diol facilitated transport (periplasm) | (R)-Propane-1,2-diol [periplasm] <-> (R)-Propane-1,2-diol [cytosol] | several | - | unknown gene | -
D-Glucosamine 6-phosphate transport via phosphate antiport (periplasm) | 2 Phosphate [cytosol] + D-Glucosamine 6-phosphate [periplasm] -> D-Glucosamine 6-phosphate [cytosol] + 2 Phosphate [periplasm] | several | - | ECOLIN_RS21145 | -
Fructose-6-phosphate transport via phosphate antiport (periplasm) | 2 Phosphate [cytosol] + D-Fructose 6-phosphate [periplasm] -> D-Fructose 6-phosphate [cytosol] + 2 Phosphate [periplasm] | several | - | ECOLIN_RS21145 | -
Propanal transport via channel (periplasm) | Propanal [cytosol] <-> Propanal [periplasm] | several | - | unknown gene | -
1,2 diacylglycerol transport via flipping (periplasm to cytoplasm, n-C14:0) | 1,2-Diacyl-sn-glycerol (ditetradecanoyl, n-C14:0) [periplasm] -> 1,2-Diacyl-sn-glycerol (ditetradecanoyl, n-C14:0) [cytosol] | several | - | unknown gene | -
1,2 diacylglycerol transport via flipping (periplasm to cytoplasm, n-C16:0) | 1,2-Diacyl-sn-glycerol (dihexadecanoyl, n-C16:0) [periplasm] -> 1,2-Diacyl-sn-glycerol (dihexadecanoyl, n-C16:0) [cytosol] | several | - | unknown gene | -
1,2 diacylglycerol transport via flipping (periplasm to cytoplasm, n-C18:0) | 1,2-Diacyl-sn-glycerol (dioctadecanoyl, n-C18:0) [periplasm] -> 1,2-Diacyl-sn-glycerol (dioctadecanoyl, n-C18:0) [cytosol] | several | - | unknown gene | -
Phosphatidylethanolamine transport via ABC system (n-C14:1, periplasm) | H2O [cytosol] + ATP [cytosol] + Phosphatidylethanolamine (ditetradec-7-enoyl, n-C14:1) [cytosol] -> H+ [cytosol] + ADP [cytosol] + Phosphate [cytosol] + Phosphatidylethanolamine (ditetradec-7-enoyl, n-C14:1) [periplasm] | several | - | ECOLIN_RS04840 | -
Phosphatidylethanolamine transport via ABC system (n-C16:0, periplasm) | H2O [cytosol] + ATP [cytosol] + Phosphatidylethanolamine (dihexadecanoyl, n-C16:0) [cytosol] -> H+ [cytosol] + ADP [cytosol] + Phosphate [cytosol] + Phosphatidylethanolamine (dihexadecanoyl, n-C16:0) [periplasm] | several | - | ECOLIN_RS04840 | -
Phosphatidylethanolamine transport via ABC system (n-C16:1, periplasm) | H2O [cytosol] + ATP [cytosol] + Phosphatidylethanolamine (dihexadec-9enoyl, n-C16:1) [cytosol] -> H+ [cytosol] + ADP [cytosol] + Phosphate [cytosol] + Phosphatidylethanolamine (dihexadec-9enoyl, n-C16:1) [periplasm] | several | - | ECOLIN_RS04840 | -
Phosphatidylglycerol transport via ABC system (n-C14:0, periplasm) | H2O [cytosol] + ATP [cytosol] + Phosphatidylglycerol (ditetradecanoyl, n-C14:0) [cytosol] -> H+ [cytosol] + ADP [cytosol] + Phosphate [cytosol] + Phosphatidylglycerol (ditetradecanoyl, n-C14:0) [periplasm] | several | - | ECOLIN_RS04840 | -
Phosphatidylglycerol transport via ABC system (n-C14:1, periplasm) | H2O [cytosol] + ATP [cytosol] + Phosphatidylglycerol (ditetradec-7-enoyl, n-C14:1) [cytosol] -> H+ [cytosol] + ADP [cytosol] + Phosphate [cytosol] + Phosphatidylglycerol (ditetradec-7-enoyl, n-C14:1) [periplasm] | several | - | ECOLIN_RS04840 | -
Phosphatidylglycerol transport via ABC system (n-C18:0, periplasm) | H2O [cytosol] + ATP [cytosol] + Phosphatidylglycerol (dioctadecanoyl, n-C18:0) [cytosol] -> H+ [cytosol] + ADP [cytosol] + Phosphate [cytosol] + Phosphatidylglycerol (dioctadecanoyl, n-C18:0) [periplasm] | several | - | ECOLIN_RS04840 | -
Phosphatidylglycerol transport via ABC system (n-C18:1, periplasm) | H2O [cytosol] + ATP [cytosol] + Phosphatidylglycerol (dioctadec-11-enoyl, n-C18:1) [cytosol] -> H+ [cytosol] + ADP [cytosol] + Phosphate [cytosol] + Phosphatidylglycerol (dioctadec-11-enoyl, n-C18:1) [periplasm] | several | - | ECOLIN_RS04840 | -
Phosphatidylglycerophosphate transport via ABC system (n-C14:1, periplasm) | H2O [cytosol] + ATP [cytosol] + Phosphatidylglycerophosphate (ditetradec-7-enoyl, n-C14:1) [cytosol] -> H+ [cytosol] + ADP [cytosol] + Phosphate [cytosol] + Phosphatidylglycerophosphate (ditetradec-7-enoyl, n-C14:1) [periplasm] | several | - | ECOLIN_RS04840 | -
Phosphatidylglycerophosphate transport via ABC system (n-C16:0, periplasm) | H2O [cytosol] + ATP [cytosol] + Phosphatidylglycerophosphate (dihexadecanoyl, n-C16:0) [cytosol] -> H+ [cytosol] + ADP [cytosol] + Phosphate [cytosol] + Phosphatidylglycerophosphate (dihexadecanoyl, n-C16:0) [periplasm] | several | - | ECOLIN_RS04840 | -
Phosphatidylglycerophosphate transport via ABC system (n-C18:0, periplasm) | H2O [cytosol] + ATP [cytosol] + Phosphatidylglycerophosphate (dioctadecanoyl, n-C18:0) [cytosol] -> H+ [cytosol] + ADP [cytosol] + Phosphate [cytosol] + Phosphatidylglycerophosphate (dioctadecanoyl, n-C18:0) [periplasm] | several | - | ECOLIN_RS04840 | -
Phosphatidate transport via ABC system (n-C14:0, periplasm) | H2O [cytosol] + ATP [cytosol] + 1,2-ditetradecanoyl-sn-glycerol 3-phosphate [cytosol] -> H+ [cytosol] + ADP [cytosol] + Phosphate [cytosol] + 1,2-ditetradecanoyl-sn-glycerol 3-phosphate [periplasm] | several | - | ECOLIN_RS04840 | -
1,2 diacylglycerol transport via flipping (periplasm to cytoplasm, n-C12:0) | 1,2-Diacyl-sn-glycerol (didodecanoyl, n-C12:0) [periplasm] -> 1,2-Diacyl-sn-glycerol (didodecanoyl, n-C12:0) [cytosol] | several | - | unknown gene | -
Phosphatidylglycerol transport via ABC system (n-C12:0, periplasm) | H2O [cytosol] + ATP [cytosol] + Phosphatidylglycerol (didodecanoyl, n-C12:0) [cytosol] -> H+ [cytosol] + ADP [cytosol] + Phosphate [cytosol] + Phosphatidylglycerol (didodecanoyl, n-C12:0) [periplasm] | several | - | ECOLIN_RS04840 | -
Phosphatidylethanolamine transport via ABC system (n-C14:0, periplasm) | H2O [cytosol] + ATP [cytosol] + Phosphatidylethanolamine (ditetradecanoyl, n-C14:0) [cytosol] -> H+ [cytosol] + ADP [cytosol] + Phosphate [cytosol] + Phosphatidylethanolamine (ditetradecanoyl, n-C14:0) [periplasm] | several | - | ECOLIN_RS04840 | -
2-Acyl-sn-glycero-3-phosphoethanolamine (n-C18:1) transporter via facilitated diffusion (periplasm) | 2-Acyl-sn-glycero-3-phosphoethanolamine (n-C18:1) [periplasm] -> 2-Acyl-sn-glycero-3-phosphoethanolamine (n-C18:1) [cytosol] | several | - | ECOLIN_RS15915 | -
2-Acyl-sn-glycero-3-phosphatidate (n-C14:0) transporter via facilitated diffusion (periplasm) | 2-tetradecanoyl-sn-glycerol 3-phosphate [periplasm] -> 2-tetradecanoyl-sn-glycerol 3-phosphate [cytosol] | several | - | ECOLIN_RS15915 | -
2-Acyl-sn-glycero-3-phosphatidate (n-C16:0) transporter via facilitated diffusion (periplasm) | 2-hexadecanoyl-sn-glycerol 3-phosphate [periplasm] -> 2-hexadecanoyl-sn-glycerol 3-phosphate [cytosol] | several | - | ECOLIN_RS15915 | -
2-Acyl-sn-glycero-3-phosphatidate (n-C18:0) transporter via facilitated diffusion (periplasm) | 2-octadecanoyl-sn-glycerol 3-phosphate [periplasm] -> 2-octadecanoyl-sn-glycerol 3-phosphate [cytosol] | several | - | ECOLIN_RS15915 | -
2-Acyl-sn-glycero-3-phosphatidate (n-C14:1) transporter via facilitated diffusion (periplasm) | 2-tetradec-7-enoyl-sn-glycerol 3-phosphate [periplasm] -> 2-tetradec-7-enoyl-sn-glycerol 3-phosphate [cytosol] | several | - | ECOLIN_RS15915 | -
2-Acyl-sn-glycero-3-phosphoethanolamine (n-C14:0) transporter via facilitated diffusion (periplasm) | 2-Acyl-sn-glycero-3-phosphoethanolamine (n-C14:0) [periplasm] -> 2-Acyl-sn-glycero-3-phosphoethanolamine (n-C14:0) [cytosol] | several | - | ECOLIN_RS15915 | -
2-Acyl-sn-glycero-3-phosphoethanolamine (n-C16:0) transporter via facilitated diffusion (periplasm) | 2-Acyl-sn-glycero-3-phosphoethanolamine (n-C16:0) [periplasm] -> 2-Acyl-sn-glycero-3-phosphoethanolamine (n-C16:0) [cytosol] | several | - | ECOLIN_RS15915 | -
2-Acyl-sn-glycero-3-phosphoethanolamine (n-C18:0) transporter via facilitated diffusion (periplasm) | 2-Acyl-sn-glycero-3-phosphoethanolamine (n-C18:0) [periplasm] -> 2-Acyl-sn-glycero-3-phosphoethanolamine (n-C18:0) [cytosol] | several | - | ECOLIN_RS15915 | -
2-Acyl-sn-glycero-3-phosphoethanolamine (n-C14:1) transporter via facilitated diffusion (periplasm) | 2-Acyl-sn-glycero-3-phosphoethanolamine (n-C14:1) [periplasm] -> 2-Acyl-sn-glycero-3-phosphoethanolamine (n-C14:1) [cytosol] | several | - | ECOLIN_RS15915 | -
2-Acyl-sn-glycero-3-phosphoethanolamine (n-C16:1) transporter via facilitated diffusion (periplasm) | 2-Acyl-sn-glycero-3-phosphoethanolamine (n-C16:1) [periplasm] -> 2-Acyl-sn-glycero-3-phosphoethanolamine (n-C16:1) [cytosol] | several | - | ECOLIN_RS15915 | -
2-Acyl-sn-glycero-3-phosphatidate (n-C16:1) transporter via facilitated diffusion (periplasm) | 2-hexadec-9-enoyl-sn-glycerol 3-phosphate [periplasm] -> 2-hexadec-9-enoyl-sn-glycerol 3-phosphate [cytosol] | several | - | ECOLIN_RS15915 | -
2-Acyl-sn-glycero-3-phosphatidate (n-C18:1) transporter via facilitated diffusion (periplasm) | 2-octadec-11-enoyl-sn-glycerol 3-phosphate [periplasm] -> 2-octadec-11-enoyl-sn-glycerol 3-phosphate [cytosol] | several | - | ECOLIN_RS15915 | -